Histidine metabolism in Xanthomonas sacchari
Subsystem of KBase model GCF_000815185.1, a genome-scale metabolic model of Xanthomonas sacchari. It holds 15 reactions and 16 genes.
The model file names no subsystems; reactions are grouped by the subsystem or pathway that their identifiers have in BiGG, VMH, KEGG or MetaCyc, so a group may be only a fragment of its pathway.

- 2-Oxoglutarate + L-histidinol-phosphate <=> L-Glutamate + imidazole acetol-phosphate in the cytosol. 5-Amino-2-oxopentanoate:2-oxoglutarate aminotransferase (EC 2.6.1.9), encoded by SB85_RS01245.
- H2O + N-Formyl-L-glutamate <=> L-Glutamate + Formate in the cytosol. N-Formyl-L-glutamate amidohydrolase (EC 3.5.1.68), encoded by SB85_RS03160.
- ATP + PRPP => PPi + H+ + Phosphoribosyl-ATP in the cytosol. 1-(5-phospho-D-ribosyl)-ATP:diphosphate phospho-alpha-D-ribosyl-transferase (EC 2.4.2.17), encoded by SB85_RS01235.
- H2O + Phosphoribosyl-ATP => PPi + 2 H+ + Phosphoribosyl-AMP in the cytosol. Phosphoribosyl-ATP pyrophosphohydrolase (EC 3.6.1.31), encoded by SB85_RS01270.
- H2O + Phosphoribosyl-AMP <=> phosphoribosylformiminoaicar-phosphate in the cytosol. 1-(5-phospho-D-ribosyl)-AMP 1,6-hydrolase (EC 3.5.4.19), encoded by SB85_RS01270.
- H+ + phosphoribosylformiminoaicar-phosphate <=> phosphoribulosylformimino-AICAR-phosphate in the cytosol. N-(5'-Phospho-D-ribosylformimino)-5-amino-1- (5''-phospho-D-ribosyl)-4-imidazolecarboxamide ketol-isomerase (EC 5.3.1.16), encoded by SB85_RS01260.
- L-Glutamine + phosphoribulosylformimino-AICAR-phosphate => L-Glutamate + 2 H+ + D-erythro-imidazol-glycerol-phosphate + AICAR in the cytosol. Imidazole-glycerol-3-phosphate synthase (EC 2.4.2.-, 4.1.3.-, 4.3.2.10), encoded by SB85_RS01255 and SB85_RS01265.
- D-erythro-imidazol-glycerol-phosphate => H2O + imidazole acetol-phosphate in the cytosol. D-erythro-1-(Imidazol-4-yl)glycerol 3-phosphate hydro-lyase (EC 4.2.1.19), encoded by SB85_RS01250.
- H2O + L-histidinol-phosphate => Phosphate + L-Histidinol in the cytosol. L-Histidinol-phosphate phosphohydrolase (EC 3.1.3.15), encoded by SB85_RS01250.
- NAD + L-Histidinol <=> NADH + H+ + L-Histidinal in the cytosol. L-Histidinol:NAD+ oxidoreductase (EC 1.1.1.23), encoded by SB85_RS01240.
- H2O + NAD + L-Histidinal => NADH + 2 H+ + L-Histidine in the cytosol. L-Histidinal:NAD+ oxidoreductase (EC 1.1.1.23), encoded by SB85_RS01240.
- H2O + H+ + 4-Imidazolone-5-propanoate => N-Formimino-L-glutamate in the cytosol. 4-imidazolone-5-propanoate amidohydrolase (EC 3.5.2.7), encoded by SB85_RS03150.
- H2O + N-Formimino-L-glutamate <=> NH3 + N-Formyl-L-glutamate in the cytosol. N-Formimino-L-glutamate iminohydrolase (EC 3.5.3.13), encoded by SB85_RS03145.
- H2O + NAD + Imidazole acetaldehyde => NADH + 2 H+ + 4-Imidazoleacetate in the cytosol. Imidazole acetaldehyde:NAD+ oxidoreductase (EC 1.2.1.3), encoded by SB85_RS04725 and SB85_RS12350 and SB85_RS04985 and SB85_RS12680.
- H+ + 4-Imidazolone-5-propanoate <=> H2O + Urocanate in the cytosol. 4,5-Dihydro-4-oxo-5-imidazolepropanoate hydro-lyase (EC 4.2.1.49), encoded by SB85_RS03165.

Genes: SB85_RS01245, SB85_RS03145, SB85_RS01235, SB85_RS01250, SB85_RS01240, SB85_RS03160, SB85_RS01270, SB85_RS01260, SB85_RS03150, SB85_RS01255, SB85_RS01265, SB85_RS04725, SB85_RS12350, SB85_RS04985, SB85_RS12680, SB85_RS03165